KBase model GCF_000007805.1: Pentose and glucuronate interconversions
Organism: Pseudomonas syringae pv. tomato str. DC3000
4 reactions and 4 genes.
The model file names no subsystems; reactions are grouped by the subsystem or pathway that their identifiers have in BiGG, VMH, KEGG or MetaCyc, so a group may be only a fragment of its pathway.

reaction | equation | compartment | EC | gene rule | PMID
D-xylose aldose-ketose-isomerase | Xylose <=> D-Lyxulose | cytosol | 5.3.1.5 | xylA [PSPTO_3002] | -
ATP:D-xylulose 5-phosphotransferase | ATP + D-Lyxulose <=> ADP + H+ + D-Xylulose5-phosphate | cytosol | 2.7.1.17 | xylB [PSPTO_2702] | -
UTP:alpha-D-glucose-1-phosphate uridylyltransferase | UTP + Glucose-1-phosphate <=> PPi + UDP-glucose | cytosol | 2.7.7.9 | galU [PSPTO_3113] | -
2,5-dioxopentanoate:NADP+ 5-oxidoreductase | H2O + NADP + 2,5-Dioxopentanoate => NADPH + 2-Oxoglutarate + 2 H+ | cytosol | 1.2.1.26, 1.2.1.3 | PSPTO_RS13855 [PSPTO_2680] | -